Arginine and proline metabolism in Providencia stuartii ATCC 25827
Subsystem of AGORA 1.03 Providencia stuartii ATCC 25827, a genome-scale metabolic model of Providencia stuartii ATCC 25827. It holds 25 reactions and 24 genes.

1. trans-4-Hydroxy-L-proline 2-epimerase
   trans-4-hydroxy-L-proline <-> cis-4-Hydroxy-D-proline  (cytosol)
   Genes: 471874.6.peg.1593

2. 5-deoxyadenosine nuclosidase
   5-Deoxyadenosine + H2O -> 5-deoxyribose + Adenine  (cytosol)

3. acetylornithine transaminase, EC 2.6.1.11
   N(2)-acetyl-L-ornithine + 2-Oxoglutarate <-> 2-acetamido-5-oxopentanoate + L-glutamate(1-)  (cytosol)
   Genes: 471874.6.peg.3069

4. glutamate 5-kinase, EC 2.7.2.11
   ATP + L-glutamate(1-) -> ADP + L-Glutamate 5-phosphate  (cytosol)
   Genes: 471874.6.peg.2882

5. Glutamate-5-semialdehyde dehydrogenase, reversible
   L-Glutamate 5-phosphate + H+ + NADPH <-> L-Glutamate 5-semialdehyde + NADP+ + phosphate  (cytosol)
   Genes: 471874.6.peg.2881

6. ornithine transacetylase, EC 2.3.1.35
   N(2)-acetyl-L-ornithine + L-glutamate(1-) <-> N-acetyl-L-glutamate(2-) + Ornithine  (cytosol)
   Genes: 471874.6.peg.3300

7. acetylglutamate kinase, EC 2.7.2.8
   N-acetyl-L-glutamate(2-) + ATP -> N-acetyl-L-gamma-glutamyl phosphate(3-) + ADP  (cytosol)
   Genes: 471874.6.peg.3298

8. allophanate hydrolase, EC 3.5.1.54
   Allophanate + H2O + 3 H+ -> 2 CO2 + 2 Ammonium  (cytosol)
   Genes: 471874.6.peg.2178

9. amidase, EC 3.5.1.4
   4-Guanidinobutanamide + H2O -> 4-Guanidinobutanoate + Ammonium  (cytosol)
   Genes: 471874.6.peg.1084

10. amidase, EC 3.5.1.11, 3.5.1.4
   H2O + 2-Phenylacetamide -> Ammonium + phenylacetate  (cytosol)
   Genes: 471874.6.peg.1084

11. amidase, EC 3.5.1.4
   Acetamide + H2O -> acetate + Ammonium  (cytosol)
   Genes: 471874.6.peg.1084

12. amidase, EC 3.5.1.4
   Acrylamide + H2O -> acrylate + Ammonium  (cytosol)
   Genes: 471874.6.peg.1084

13. arginine decarboxylase, EC 4.1.1.19
   L-argininium(1+) + H+ -> agmatinium(2+) + CO2  (cytosol)
   Genes: 471874.6.peg.2546 or 471874.6.peg.3082

14. agmatinase, EC 3.5.3.11
   agmatinium(2+) + H2O -> Putrescine + Urea  (cytosol)
   Genes: 471874.6.peg.2545

15. Carbamate kinase
   ATP + CO2 + Ammonium -> ADP + Carbamoyl phosphate + 2 H+  (cytosol)
   Genes: 471874.6.peg.3890

16. N-acetylornithine carbamoyltransferase
   N(2)-acetyl-L-ornithine + Carbamoyl phosphate -> N-Acetyl-L-citrulline + phosphate  (cytosol)
   Genes: 471874.6.peg.176

17. L-Erythro-4-Hydroxyglutamate:2-Oxoglutarate Aminotransferase, EC 2.6.1.23
   2-Oxoglutarate + erythro-4-hydroxy-L-glutamate(1-) -> 4-hydroxy-2-oxoglutarate(2-) + L-glutamate(1-)  (cytosol)
   Genes: 471874.6.peg.1551 or 471874.6.peg.1734 or 471874.6.peg.1781 or 471874.6.peg.997

18. 2-dehydro-3-deoxy-phosphogluconate aldolase, EC 4.1.3.16, 4.1.3.42
   4-hydroxy-2-oxoglutarate(2-) <-> glyoxylate + pyruvate  (cytosol)
   Genes: 471874.6.peg.1279 or 471874.6.peg.3580 or 471874.6.peg.3733

19. methylthioadenosine nucleosidase, EC 3.2.2.16, 3.2.2.9
   5-Methylthioadenosine + H2O -> 5-Methylthio-D-ribose + Adenine  (cytosol)
   Genes: 471874.6.peg.2694

20. L-ProlineNADP+ 5-oxidoreductase
   NADP+ + L-proline <-> 1-Pyrroline-5-carboxylate + 2 H+ + NADPH  (cytosol)
   Genes: 471874.6.peg.2915

21. L-ProlineNAD+ 5-Oxidoreductase, EC 1.5.1.2, 1.5.99.8
   NAD+ + L-proline -> 1-Pyrroline-5-carboxylate + 2 H+ + NADH  (cytosol)
   Genes: 471874.6.peg.2915

22. Proline Dehydrogenase, EC 1.5.-.-, 1.5.99.8
   FAD + L-proline -> 1-Pyrroline-5-carboxylate + FADH2 + H+  (cytosol)
   Genes: 471874.6.peg.1175

23. Proline dehydrogenase (trans-4-Hydroxy-L-proline)
   trans-4-hydroxy-L-proline + FAD <-> L-1-Pyrroline-3-hydroxy-5-carboxylate + FADH2 + H+  (cytosol)
   Genes: 471874.6.peg.1175

24. Spermidine acetyltransferase, EC 2.3.1.57
   Acetyl-CoA + Spermidine -> N(1)-acetylspermidinium(2+) + CoA + H+  (cytosol)
   Genes: 471874.6.peg.2031

25. Spermidine acetyltransferase (N8), EC 2.3.1.57, 2.6.1.29
   Acetyl-CoA + Spermidine -> CoA + H+ + N(8)-acetylspermidinium(2+)  (cytosol)
   Genes: 471874.6.peg.2031

Genes: 471874.6.peg.1593, 471874.6.peg.3298, 471874.6.peg.176, 471874.6.peg.3069, 471874.6.peg.2545, 471874.6.peg.2178, 471874.6.peg.1084, 471874.6.peg.2546, 471874.6.peg.3082, 471874.6.peg.3890, 471874.6.peg.1279, 471874.6.peg.3580, 471874.6.peg.3733, 471874.6.peg.1551, 471874.6.peg.1734, 471874.6.peg.1781, 471874.6.peg.997, 471874.6.peg.2881, 471874.6.peg.2882, 471874.6.peg.2694, 471874.6.peg.3300, 471874.6.peg.2915, 471874.6.peg.1175, 471874.6.peg.2031